2702.179 (emmamglass/bacterialvaginosis_interactions): Vitamin B6 metabolism
Organism: Gardnerella vaginalis
4 reactions and 2 genes.
The model file names no subsystems; reactions are grouped by the subsystem or pathway that their identifiers have in BiGG, VMH, KEGG or MetaCyc, so a group may be only a fragment of its pathway.
Identifiers like gva:HMPREF0424_0214 are KEGG genes, often of other species, which seem to stand in for this genome's matching genes.

1. PYRIDOXINE-4-DEHYDROGENASE-RXN (rxn38275_c), EC 1.1.1.65
   NADP + Pyridoxol <=> NADPH + Pyridoxal + H+  (cytosol)
   Genes: gva:HMPREF0424_0214

2. ATP:pyridoxal 5'-phosphotransferase (rxn00124_c), EC 2.7.1.35
   ATP + Pyridoxal <=> ADP + Pyridoxal phosphate + H+  (cytosol)

3. O-Phospho-4-hydroxy-L-threonine phospho-lyase (adding water) (rxn03446_c), EC 4.2.3.1
   4-(Phosphonooxy)-threonine + H2O => 4-Hydroxy-L-threonine + Phosphate  (cytosol)
   Genes: gva:HMPREF0424_1019

4. Pyridoxal 5-Phosphate Synthase (rxn05144_c)
   L-Glutamine + Glyceraldehyde3-phosphate + D-Ribulose5-phosphate => Pyridoxal phosphate + 3 H2O + Phosphate + L-Glutamate + H+  (cytosol)

Genes: gva:HMPREF0424_0214, gva:HMPREF0424_1019